De Novo Triacylglycerol Biosynthesis TG(i-22:0/20:0/i-18:0) (PW150596)

Organism: Mus musculus
Category: Metabolic
Propagated by homology from PW042768

Summary:
A triglyceride (TG, triacylglycerol, TAG, or triacylglyceride) is an ester derived from glycerol and three fatty acids. Triglycerides are the main constituents of body fat in humans and other animals, as well as vegetable fat. They are also present in the blood to enable the bidirectional transference of adipose fat and blood glucose from the liver, and are a major component of human skin oils. (Wikipedia) De novo biosynthesis of triglycerides is also known as the phosphatidic acid pathway, and it is mainly associated with the liver and adipose tissue. All membrane-localized enzymes are coloured dark green in the image. First, dihydroxyacetone phosphate (or glycerone phosphate) from glycolysis is used by the cytosolic enzyme glycerol-3-phosphate dehydrogenase [NAD(+)] to synthesize sn-glycerol 3-phosphate. Second, the mitochondrial outer membrane enzyme glycerol-3-phosphate acyltransferase esterifies an acyl-group to the sn-1 position of sn-glycerol 3-phosphate to form 1-acyl-sn-glycerol 3-phosphate (lysophosphatidic acid or LPA). The next three steps are localized to the endoplasmic reticulum membrane. The enzyme 1-acyl-sn-glycerol-3-phosphate acyltransferase converts LPA into phosphatidic acid (1,2-diacyl-sn-glycerol 3-phosphate) by esterifying an acyl-group to the sn-2 position of the glycerol backbone. Next, magnesium-dependent phosphatidate phosphatase catalyzes the conversion of phosphatidic acid into diacylglycerol. Last, the enzyme diacylglycerol O-acyltransferase synthesizes triacylglycerol from diacylglycerol and a fatty acyl-CoA.

Reactions among these elements:
1. Dihydroxyacetone phosphate + NADH => Glycerol 3-phosphate + NAD; catalyst: Glycerol-3-phosphate dehydrogenase [NAD(+)], cytoplasmic (Gpd1)
2. Isodocosanoyl-CoA + Glycerol 3-phosphate => Coenzyme A + LysoPA(i-22:0/0:0); catalyst: Glycerol-3-phosphate acyltransferase (Gpam)
3. LysoPA(i-22:0/0:0) + Eicosanoyl-CoA => Coenzyme A + PA(i-22:0/20:0); catalyst: 1-Acyl-sn-glycerol-3-phosphate acyltransferase
4. PA(i-22:0/20:0) + Water => DG(i-22:0/20:0/0:0) + Phosphate; catalyst: Phosphatidate phosphatase
5. DG(i-22:0/20:0/0:0) + Isooctadecanoyl-CoA => TG(i-22:0/20:0/i-18:0) + Coenzyme A; catalyst: Diacylglycerol O-acyltransferase

Proteins:
Glycerol-3-phosphate dehydrogenase [NAD(+)], cytoplasmic (Gpd1, P13707)

Metabolites:
Coenzyme A; DG(i-22:0/20:0/0:0); Dihydroxyacetone phosphate; Eicosanoyl-CoA; Glycerol 3-phosphate; Hydrogen Ion; Isodocosanoyl-CoA; Isooctadecanoyl-CoA; LysoPA(i-22:0/0:0); NAD; NADH; PA(i-22:0/20:0); Phosphate; TG(i-22:0/20:0/i-18:0); Water